Path2Models BMID000000140526: Cysteine and methionine metabolism
Organism: Candidatus Arthromitus sp. SFB-rat-Yit
19 reactions and 17 genes.
The model assigns no subsystems; reactions are grouped by the KEGG pathway of their KEGG reaction, so a group may be only a fragment of its pathway. Arrows are two-way because the pipeline did not curate directions.

1. ATP:L-aspartate 4-phosphotransferase, EC 2.7.2.4
   ATP + L-aspartate(1-) <-> 4-phosphonato-L-aspartic acid(2-) + ADP  (intracellular)
   Genes: RATSFB_0093 or RATSFB_0621 or MetaCyc_GJV4_107_MONOMER or MetaCyc_GJV4_658_MONOMER

2. L-Aspartate-4-semialdehyde:NADP+ oxidoreductase (phosphorylating), EC 1.2.1.11
   H(+) + 4-phosphonato-L-aspartic acid(2-) + NADPH <-> L-aspartate 4-semialdehyde + NADP(+) + phosphate  (intracellular)
   Genes: RATSFB_0398 or MetaCyc_GJV4_435_MONOMER

3. L-homoserine:NADP+ oxidoreductase, EC 1.1.1.3
   H(+) + L-aspartate 4-semialdehyde + NADPH <-> L-homoserine zwitterion + NADP(+)  (intracellular)
   Genes: MetaCyc_GJV4_107_MONOMER

4. Methylthioadenosine methylthioribohydrolase, EC 3.2.2.16, 3.2.2.9
   adenine + 5-S-methyl-5-thio-alpha-D-ribofuranose <-> 5'-S-methyl-5'-thioadenosine + H2O  (intracellular)
   Genes: RATSFB_0038 or MetaCyc_GJV4_49_MONOMER

5. S-adenosylmethioninamine:putrescine 3-aminopropyltransferase, EC 2.5.1.16
   H(+) + spermidine(3+) + 5'-S-methyl-5'-thioadenosine <-> putrescine + S-adenosylmethioninaminium  (intracellular)
   Genes: RATSFB_0171 or MetaCyc_GJV4_188_MONOMER

6. S-adenosyl-L-methionine carboxy-lyase [(5-deoxy-5-adenosyl)(3-aminopropyl)methylsulfonium-forming], EC 4.1.1.50
   H(+) + S-adenosyl-L-methionine <-> CO(2) + S-adenosylmethioninaminium  (intracellular)
   Genes: RATSFB_0172 or MetaCyc_GJV4_189_MONOMER

7. S-adenosylmethioninamine:spermidine 3-aminopropyltransferase, EC 2.5.1.16, 2.5.1.22
   H(+) + 5'-S-methyl-5'-thioadenosine + spermine(4+) <-> spermidine(3+) + S-adenosylmethioninaminium  (intracellular)
   Genes: RATSFB_0171

8. L-cystathionine L-homocysteine-lyase (deaminating; pyruvate-forming), EC 4.4.1.8
   H2O + L-cystathionine dizwitterion <-> homocysteine zwitterion + NH4(+) + pyruvate  (intracellular)
   Genes: RATSFB_0879

9. 5-Methyltetrahydrofolate:L-homocysteine S-methyltransferase, EC 2.1.1.13, 2.1.1.14
   L-methionine zwitterion + (6S)-5,6,7,8-tetrahydrofolate <-> homocysteine zwitterion + 5-methyltetrahydrofolate(2-)  (intracellular)

10. 5-Methyltetrahydropteroyltri-L-glutamate:L-homocysteine S-methyltransferase, EC 2.1.1.14
   homocysteine zwitterion + 5-methyltetrahydropteroyltri-L-glutamate(4-) <-> tetrahydropteroyltri-L-glutamate(4-) + L-methionine zwitterion  (intracellular)

11. ATP:L-methionine S-adenosyltransferase, EC 2.5.1.6
   H2O + ATP + L-methionine zwitterion <-> diphosphate(3-) + S-adenosyl-L-methionine + phosphate  (intracellular)
   Genes: RATSFB_1100 or MetaCyc_GJV4_1143_MONOMER

12. S-(5-deoxy-D-ribos-5-yl)-L-homocysteine homocysteine-lyase [(4S)-4,5-dihydroxypentan-2,3-dione-forming], EC 4.4.1.21
   homocysteine zwitterion + (S)-4,5-dihydroxypentane-2,3-dione <-> S-(5-deoxy-D-ribos-5-yl)-L-homocysteine zwitterion  (intracellular)

13. S-Adenosyl-L-homocysteine homocysteinylribohydrolase, EC 3.2.2.9
   adenine + S-(5-deoxy-D-ribos-5-yl)-L-homocysteine zwitterion <-> S-adenosyl-L-homocysteine + H2O  (intracellular)
   Genes: RATSFB_0038 or MetaCyc_GJV4_49_MONOMER

14. L-Cystine L-Cysteine-lyase (deaminating), EC 4.4.1.1, 4.4.1.8
   H2O + L-cystine zwitterion <-> NH4(+) + pyruvate + 3-disulfanyl-L-alanine zwitterion  (intracellular)
   Genes: RATSFB_0879

15. L-Cysteine hydrogen-sulfide-lyase (deaminating; pyruvate-forming), EC 4.1.99.1, 4.4.1.1, 4.4.1.8
   H2O + L-cysteine zwitterion <-> H(+) + NH4(+) + pyruvate + hydrogen sulfide  (intracellular)
   Genes: RATSFB_0879

16. L-cysteate:2-oxoglutarate aminotransferase, EC 2.6.1.1
   2-oxoglutarate + L-cysteate(1-) <-> 3-sulfonatopyruvate(2-) + L-glutamate  (intracellular)
   Genes: RATSFB_0644 or MetaCyc_GJV4_681_MONOMER

17. 3-sulfino-L-alanine:2-oxoglutarate aminotransferase, EC 2.6.1.-, 2.6.1.1
   2-oxoglutarate + 3-sulfino-L-alanine <-> 3-sulfinyl-pyruvate + L-glutamate  (intracellular)
   Genes: RATSFB_0644

18. L-Cysteine:2-oxoglutarate aminotransferase, EC 2.6.1.1, 2.6.1.3
   2-oxoglutarate + L-cysteine zwitterion <-> 3-mercaptopyruvate + L-glutamate  (intracellular)
   Genes: RATSFB_0644

19. L-cysteine:2-oxoglutarate aminotransferase, EC 2.6.1.1
   2-oxoglutarate + L-cysteine zwitterion <-> 3-mercaptopyruvate + glutamate(1-)  (intracellular)
   Genes: RATSFB_0644